ammonia oxidation IV (autotrophic ammonia oxidizers) in an organism or community that the file does not name
Subsystem of Generated from BioCyc Pathway/Genome Database (djinnome/ypes214092cyc), a genome-scale metabolic model of an organism or community that the file does not name. It holds 7 reactions.

1. RXN-13572-Cytochromes-C554-Red/Oxidized-cytochromes-c2//Cytochromes-C554-Ox/Reduced-cytochromes-c2.89.
   a reduced cytochrome c554 + an oxidized cytochrome c2 → an oxidized cytochrome c554 + a reduced cytochrome c2  (CCO-CYTOSOL)

2. RXN-13572-Cytochromes-C554-Red/Cytochromes-C554-Ox//Cytochromes-C554-Ox/Cytochromes-C554-Red.83.
   a reduced cytochrome c554 + an oxidized cytochrome c554 → an oxidized cytochrome c554 + a reduced cytochrome c554  (CCO-CYTOSOL)

3. RXN-13572-Cytochromes-C554-Red/Cytochromes-C552-Ox//Cytochromes-C554-Ox/Cytochromes-C552-Red.83.
   a reduced cytochrome c554 + an oxidized cytochrome c552 → an oxidized cytochrome c554 + a reduced cytochrome c552  (CCO-CYTOSOL)

4. RXN-13572-Cytochromes-C554-Red/Cytochromes-CL-Ox//Cytochromes-C554-Ox/Cytochromes-CL-Red.79.
   a reduced cytochrome c554 + an oxidized cytochrome cL → an oxidized cytochrome c554 + a reduced cytochrome cL  (CCO-CYTOSOL)

5. RXN-13572-Cytochromes-C554-Red/Oxidized-cytochromes-c553//Cytochromes-C554-Ox/Reduced-cytochromes-c553.93.
   a reduced cytochrome c554 + an oxidized cytochrome c-553 → an oxidized cytochrome c554 + a reduced cytochrome c-553  (CCO-CYTOSOL)

6. RXN-13572-Cytochromes-C554-Red/Cytochromes-c3-Oxidized//Cytochromes-C554-Ox/Cytochromes-c3-Reduced.89.
   a reduced cytochrome c554 + an oxidized cytochrome c3 → an oxidized cytochrome c554 + a reduced cytochrome c3  (CCO-CYTOSOL)

7. aldose 1-epimerase (RXN-13572)
   a reduced cytochrome c554 + an oxidized c-type cytochrome → an oxidized cytochrome c554 + a reduced c-type cytochrome  (CCO-CYTOSOL)